Pathway: Carbon metabolism - Brucella canis SVA13
KEGG pathway bcas01200
Organism: Brucella canis SVA13 (Prokaryotes > Bacteria > Alphaproteobacteria > Brucella)
Genes are placed on KEGG's reference pathway by orthology. The organism may not use every step.
Class: Pathway map

Pentose phosphate pathway (Pentose phosphate cycle) (module M00004, complete in this genome):
Step 1: beta-D-Glucose 6-phosphate => D-Glucono-1,5-lactone 6-phosphate. beta-D-Glucose 6-phosphate + NADP+ <=> D-Glucono-1,5-lactone 6-phosphate + NADPH + H+ (R02736, EC 1.1.1.363, 1.1.1.49). Catalysed by glucose-6-phosphate 1-dehydrogenase: DA85_14185. Alternatively: beta-D-Glucose 6-phosphate + NAD+ <=> D-Glucono-1,5-lactone 6-phosphate + NADH + H+ (R10907, EC 1.1.1.363). Catalysed by glucose-6-phosphate 1-dehydrogenase: DA85_14185.
Step 2: D-Glucono-1,5-lactone 6-phosphate => 6-Phospho-D-gluconate. D-Glucono-1,5-lactone 6-phosphate + H2O <=> 6-Phospho-D-gluconate (R02035, EC 3.1.1.31). Catalysed by 6-phosphogluconolactonase: DA85_14190.
Step 3: 6-Phospho-D-gluconate => D-Ribulose 5-phosphate. 6-Phospho-D-gluconate + NADP+ <=> D-Ribulose 5-phosphate + CO2 + NADPH + H+ (R01528, EC 1.1.1.44). Catalysed by 6-phosphogluconate dehydrogenase: DA85_11040. Alternatively: 6-Phospho-D-gluconate + NAD+ <=> D-Ribulose 5-phosphate + CO2 + NADH + H+ (R10221, EC 1.1.1.343). Catalysed by 6-phosphogluconate dehydrogenase: DA85_11040.
Step 4: D-Ribulose 5-phosphate <=> D-Xylulose 5-phosphate (R01529, EC 5.1.3.1). Catalysed by ribulose-phosphate 3-epimerase: DA85_04040.
Step 5: From the product of step 3: D-Ribulose 5-phosphate <=> D-Ribose 5-phosphate. D-Ribose 5-phosphate <=> D-Ribulose 5-phosphate (R01056, EC 5.3.1.6). Catalysed by ribose 5-phosphate isomerase A: DA85_04815.
Step 6: D-Ribose 5-phosphate + D-Xylulose 5-phosphate <=> Sedoheptulose 7-phosphate + D-Glyceraldehyde 3-phosphate. Sedoheptulose 7-phosphate + D-Glyceraldehyde 3-phosphate <=> D-Ribose 5-phosphate + D-Xylulose 5-phosphate (R01641, EC 2.2.1.1). Catalysed by transketolase: DA85_08310.
Step 7: Sedoheptulose 7-phosphate + D-Glyceraldehyde 3-phosphate <=> D-Erythrose 4-phosphate + D-Fructose 6-phosphate (R08575, EC 2.2.1.2). Catalysed by transaldolase: DA85_08655.
Step 8: D-Erythrose 4-phosphate + D-Xylulose 5-phosphate <=> D-Fructose 6-phosphate + D-Glyceraldehyde 3-phosphate. D-Fructose 6-phosphate + D-Glyceraldehyde 3-phosphate <=> D-Erythrose 4-phosphate + D-Xylulose 5-phosphate (R01067, EC 2.2.1.1). Catalysed by transketolase: DA85_08310.
Step 9: D-Fructose 6-phosphate <=> alpha-D-Glucose 6-phosphate. alpha-D-Glucose 6-phosphate <=> D-Fructose 6-phosphate (R13199, EC 5.3.1.9). Catalysed by glucose-6-phosphate isomerase: DA85_01405.
Step 10: alpha-D-Glucose 6-phosphate <=> beta-D-Glucose 6-phosphate (R02739, EC 5.3.1.9). Catalysed by glucose-6-phosphate isomerase: DA85_01405.

Citrate cycle (TCA cycle, Krebs cycle) (module M00009, complete in this genome):
Step 1: Acetyl-CoA + Oxaloacetate <=> Citrate. Citrate + CoA <=> Acetyl-CoA + H2O + Oxaloacetate (R00351, EC 2.3.3.1). Catalysed by citrate synthase: gltA (DA85_05490).
Step 2: Citrate => Isocitrate. Citrate <=> cis-Aconitate + H2O (R01325, EC 4.2.1.3). Catalysed by aconitate hydratase: DA85_00450. Then: Isocitrate <=> cis-Aconitate + H2O (R01900, EC 4.2.1.3). Catalysed by aconitate hydratase: DA85_00450. Alternatively: Citrate <=> Isocitrate (R01324, EC 4.2.1.3). Catalysed by aconitate hydratase: DA85_00450.
Step 3: Isocitrate => 2-Oxoglutarate. Isocitrate + NADP+ <=> Oxalosuccinate + NADPH + H+ (R01899, EC 1.1.1.42). Catalysed by isocitrate dehydrogenase: DA85_05735. Then: Oxalosuccinate <=> 2-Oxoglutarate + CO2 (R00268, EC 1.1.1.42). Catalysed by isocitrate dehydrogenase: DA85_05735. Alternatively: Isocitrate + NADP+ <=> 2-Oxoglutarate + CO2 + NADPH + H+ (R00267, EC 1.1.1.42). Catalysed by isocitrate dehydrogenase: DA85_05735.
Step 4: 2-Oxoglutarate + Enzyme N6-(lipoyl)lysine => [Dihydrolipoyllysine-residue succinyltransferase] S-succinyldihydrolipoyllysine. 2-Oxoglutarate + Thiamin diphosphate <=> 3-Carboxy-1-hydroxypropyl-ThPP + CO2 (R00621, EC 1.2.4.2). Catalysed by 2-oxoglutarate dehydrogenase E1 component: sucA (DA85_09235). Then: 3-Carboxy-1-hydroxypropyl-ThPP + Enzyme N6-(lipoyl)lysine <=> [Dihydrolipoyllysine-residue succinyltransferase] S-succinyldihydrolipoyllysine + Thiamin diphosphate (R03316, EC 1.2.4.2). Catalysed by 2-oxoglutarate dehydrogenase E1 component: sucA. Alternatively: 2-Oxoglutarate + Enzyme N6-(lipoyl)lysine <=> [Dihydrolipoyllysine-residue succinyltransferase] S-succinyldihydrolipoyllysine + CO2 (R01700, EC 1.2.4.2). Catalysed by 2-oxoglutarate dehydrogenase E1 component: sucA.
Step 5: [Dihydrolipoyllysine-residue succinyltransferase] S-succinyldihydrolipoyllysine => Succinyl-CoA + Enzyme N6-(dihydrolipoyl)lysine. Succinyl-CoA + Enzyme N6-(dihydrolipoyl)lysine <=> CoA + [Dihydrolipoyllysine-residue succinyltransferase] S-succinyldihydrolipoyllysine (R02570, EC 2.3.1.61). Catalysed by 2-oxoglutarate dehydrogenase E2 component (dihydrolipoamide succinyltransferase): DA85_09230.
Step 6: Enzyme N6-(dihydrolipoyl)lysine => Enzyme N6-(lipoyl)lysine. Enzyme N6-(dihydrolipoyl)lysine + NAD+ <=> Enzyme N6-(lipoyl)lysine + NADH + H+ (R07618, EC 1.8.1.4). Catalysed by dihydrolipoyl dehydrogenase: DA85_05390, DA85_09210, DA85_12995.
Step 7: Succinyl-CoA <=> Succinate. ATP + Succinate + CoA <=> ADP + Orthophosphate + Succinyl-CoA (R00405, EC 6.2.1.5). Catalysed by succinyl-CoA synthetase alpha subunit: DA85_09240; succinyl-CoA synthetase beta subunit: sucC (DA85_09245). Alternatively: Succinyl-CoA + Acetate <=> Acetyl-CoA + Succinate (R10343, EC 2.8.3.18). Catalysed by succinyl-CoA:acetate CoA-transferase: DA85_05050.
Step 8: Succinate <=> Fumarate. Quinone + Succinate <=> Hydroquinone + Fumarate (R02164, EC 1.3.5.1). Catalysed by succinate dehydrogenase flavoprotein subunit: DA85_09130; succinate dehydrogenase iron-sulfur subunit: DA85_09125; succinate dehydrogenase cytochrome b subunit: DA85_09140; succinate dehydrogenase membrane anchor subunit: DA85_09135.
Step 9: Fumarate <=> (S)-Malate. (S)-Malate <=> Fumarate + H2O (R01082, EC 4.2.1.2). Catalysed by fumarate hydratase, class I: DA85_04575; fumarate hydratase, class II: fumC (DA85_11425).
Step 10: (S)-Malate <=> Oxaloacetate. (S)-Malate + NAD+ <=> Oxaloacetate + NADH + H+ (R00342, EC 1.1.1.37). Catalysed by malate dehydrogenase: DA85_09250.

Glycolysis, core module involving three-carbon compounds (module M00002, complete in this genome):
Step 1: Glycerone phosphate <=> D-Glyceraldehyde 3-phosphate. D-Glyceraldehyde 3-phosphate <=> Glycerone phosphate (R01015, EC 5.3.1.1). Catalysed by triosephosphate isomerase (TIM): DA85_05445.
Step 2: D-Glyceraldehyde 3-phosphate <=> 3-Phospho-D-glyceroyl phosphate. D-Glyceraldehyde 3-phosphate + Orthophosphate + NAD+ <=> 3-Phospho-D-glyceroyl phosphate + NADH + H+ (R01061, EC 1.2.1.12). Catalysed by glyceraldehyde 3-phosphate dehydrogenase (phosphorylating): gapA (DA85_08315).
Step 3: 3-Phospho-D-glyceroyl phosphate <=> 3-Phospho-D-glycerate. ATP + 3-Phospho-D-glycerate <=> ADP + 3-Phospho-D-glyceroyl phosphate (R01512, EC 2.7.2.3). Catalysed by phosphoglycerate kinase: pgk (DA85_08320).
Step 4: 3-Phospho-D-glycerate <=> 2-Phospho-D-glycerate. 2-Phospho-D-glycerate <=> 3-Phospho-D-glycerate (R01518, EC 5.4.2.11). Catalysed by 2,3-bisphosphoglycerate-dependent phosphoglycerate mutase: DA85_15530.
Step 5: 2-Phospho-D-glycerate <=> Phosphoenolpyruvate. 2-Phospho-D-glycerate <=> Phosphoenolpyruvate + H2O (R00658, EC 4.2.1.11). Catalysed by enolase 1/2/3: eno (DA85_05420).
Step 6: Phosphoenolpyruvate => Pyruvate. ATP + Pyruvate <=> ADP + Phosphoenolpyruvate (R00200, EC 2.7.1.40). Catalysed by pyruvate kinase: DA85_08405.

Glyoxylate cycle (module M00012, complete in this genome):
Step 1: Acetyl-CoA + Oxaloacetate <=> Citrate. Reaction R00351 (gltA), as in step 1 of module M00009.
Step 2: Citrate => cis-Aconitate. Reaction R01325 (DA85_00450), as in step 2 of module M00009.
Step 3: cis-Aconitate => Isocitrate. Reaction R01900 (DA85_00450), as in step 2 of module M00009.
Step 4: Isocitrate => Glyoxylate. Isocitrate <=> Succinate + Glyoxylate (R00479, EC 4.1.3.1). Catalysed by isocitrate/methylisocitrate lyase: DA85_07745.
Step 5: Acetyl-CoA + Glyoxylate <=> (S)-Malate. (S)-Malate + CoA <=> Acetyl-CoA + H2O + Glyoxylate (R00472, EC 2.3.3.9). Catalysed by malate synthase: DA85_07950.
Step 6: (S)-Malate <=> Oxaloacetate. Reaction R00342 (DA85_09250), as in step 10 of module M00009.

Glycine cleavage system (module M00621, complete in this genome):
Step 1: Glycine + Lipoylprotein <=> [Protein]-S8-aminomethyldihydrolipoyllysine + CO2 (R03425, EC 1.4.4.2). Catalysed by glycine cleavage system P protein (glycine dehydrogenase): DA85_13935.
Step 2: [Protein]-S8-aminomethyldihydrolipoyllysine + Tetrahydrofolate <=> Dihydrolipoylprotein + 5,10-Methylenetetrahydrofolate + Ammonia (R04125, EC 2.1.2.10). Catalysed by glycine cleavage system T protein (aminomethyltransferase): DA85_13945.
Step 3: Dihydrolipoylprotein => Lipoylprotein. Dihydrolipoylprotein + NAD+ <=> Lipoylprotein + NADH + H+ (R03815, EC 1.8.1.4). Catalysed by dihydrolipoyl dehydrogenase: DA85_05390, DA85_09210, DA85_12995.
Step 4: From the substrate of step 2: Glycine + Tetrahydrofolate => Ammonia + 5,10-Methylenetetrahydrofolate. Glycine + Tetrahydrofolate + NAD+ <=> 5,10-Methylenetetrahydrofolate + Ammonia + CO2 + NADH + H+ (R01221, EC 1.4.1.27). Catalysed by glycine cleavage system P protein (glycine dehydrogenase): DA85_13935; dihydrolipoyl dehydrogenase: DA85_05390, DA85_09210, DA85_12995; glycine cleavage system T protein (aminomethyltransferase): DA85_13945; glycine cleavage system H protein: DA85_13940.

Serine biosynthesis, glycerate-3P => serine (module M00020, complete in this genome):
Step 1: 3-Phospho-D-glycerate => 3-Phosphonooxypyruvate. 3-Phospho-D-glycerate + NAD+ <=> 3-Phosphonooxypyruvate + NADH + H+ (R01513, EC 1.1.1.95). Catalysed by D-3-phosphoglycerate dehydrogenase / 2-oxoglutarate reductase: DA85_08115, DA85_12665.
Step 2: 3-Phosphonooxypyruvate => O-Phospho-L-serine. O-Phospho-L-serine + 2-Oxoglutarate <=> 3-Phosphonooxypyruvate + L-Glutamate (R04173, EC 2.6.1.52). Catalysed by phosphoserine aminotransferase: DA85_08125.
Step 3: O-Phospho-L-serine => L-Serine. O-Phospho-L-serine + H2O <=> L-Serine + Orthophosphate (R00582, EC 3.1.3.3). Catalysed by phosphoserine phosphatase: DA85_06670.

Propanoyl-CoA metabolism, propanoyl-CoA => succinyl-CoA (module M00741, complete in this genome):
Step 1: Propanoyl-CoA => (S)-Methylmalonyl-CoA. ATP + Propanoyl-CoA + HCO3- <=> ADP + Orthophosphate + (S)-Methylmalonyl-CoA (R01859, EC 6.4.1.3). Catalysed by propionyl-CoA carboxylase alpha subunit: DA85_05685; propionyl-CoA carboxylase beta subunit: DA85_05680.
Step 2: (S)-Methylmalonyl-CoA => (R)-Methylmalonyl-CoA. (R)-Methylmalonyl-CoA <=> (S)-Methylmalonyl-CoA (R02765, EC 5.1.99.1). Catalysed by methylmalonyl-CoA/ethylmalonyl-CoA epimerase: DA85_03900.
Step 3: (R)-Methylmalonyl-CoA <=> Succinyl-CoA (R00833, EC 5.4.99.2). Catalysed by methylmalonyl-CoA mutase: DA85_05690.

Cysteine biosynthesis, serine => cysteine (module M00021, complete in this genome):
Step 1: L-Serine => O-Acetyl-L-serine. L-Serine + Acetyl-CoA <=> O-Acetyl-L-serine + CoA (R00586, EC 2.3.1.30). Catalysed by serine O-acetyltransferase: DA85_06045.
Step 2: O-Acetyl-L-serine + Hydrogen sulfide => L-Cysteine. O-Acetyl-L-serine + Hydrogen sulfide <=> L-Cysteine + Acetate (R00897, EC 2.5.1.47). Catalysed by cysteine synthase: DA85_05025, DA85_09450.

CAM (Crassulacean acid metabolism), light (module M00169, complete in this genome):
Step 1: (S)-Malate <=> Pyruvate + CO2. (S)-Malate + NADP+ <=> Pyruvate + CO2 + NADPH + H+ (R00216, EC 1.1.1.40). Catalysed by malate dehydrogenase (oxaloacetate-decarboxylating)(NADP+): DA85_00715, DA85_00720, DA85_04850.
Step 2: Pyruvate => Phosphoenolpyruvate. ATP + Pyruvate + Orthophosphate <=> AMP + Phosphoenolpyruvate + Diphosphate (R00206, EC 2.7.9.1). Catalysed by pyruvate, orthophosphate dikinase: DA85_02390.

Reductive pentose phosphate cycle (Calvin cycle) (module M00165, partly present):
Step 1: CO2 + D-Ribulose 1,5-bisphosphate => 3-Phospho-D-glycerate. Reaction R00024. No gene is listed for this step.
Step 2: 3-Phospho-D-glycerate <=> 3-Phospho-D-glyceroyl phosphate. Reaction R01512 (pgk), as in step 3 of module M00002.
Step 3: 3-Phospho-D-glyceroyl phosphate <=> D-Glyceraldehyde 3-phosphate. Reaction R01061 (gapA), as in step 2 of module M00002.
Step 4: D-Glyceraldehyde 3-phosphate <=> Glycerone phosphate. Reaction R01015 (DA85_05445), as in step 1 of module M00002.
Step 5: D-Glyceraldehyde 3-phosphate + Glycerone phosphate <=> D-Fructose 1,6-bisphosphate. D-Fructose 1,6-bisphosphate <=> Glycerone phosphate + D-Glyceraldehyde 3-phosphate (R01068, EC 4.1.2.13). Catalysed by fructose-bisphosphate aldolase, class II: DA85_14640.
Step 6: D-Fructose 1,6-bisphosphate => D-Fructose 6-phosphate. D-Fructose 1,6-bisphosphate + H2O <=> D-Fructose 6-phosphate + Orthophosphate (R00762, EC 3.1.3.11). Catalysed by fructose-1,6-bisphosphatase I: DA85_14645; fructose-1,6-bisphosphatase II / sedoheptulose-1,7-bisphosphatase: glpX (DA85_06100).
Step 7: D-Fructose 6-phosphate + D-Glyceraldehyde 3-phosphate <=> D-Erythrose 4-phosphate + D-Xylulose 5-phosphate. Reaction R01067 (DA85_08310), as in step 8 of module M00004.
Step 8: D-Erythrose 4-phosphate + Glycerone phosphate => Sedoheptulose 1,7-bisphosphate. Sedoheptulose 1,7-bisphosphate <=> Glycerone phosphate + D-Erythrose 4-phosphate (R01829, EC 4.1.2.13). Catalysed by fructose-bisphosphate aldolase, class II: DA85_14640.
Step 9: From the product of step 7: D-Erythrose 4-phosphate + D-Fructose 6-phosphate <=> Sedoheptulose 7-phosphate + D-Glyceraldehyde 3-phosphate. Reaction R08575 (DA85_08655), as in step 7 of module M00004.
Step 10: From the product of step 8: Sedoheptulose 1,7-bisphosphate => Sedoheptulose 7-phosphate. Sedoheptulose 1,7-bisphosphate + H2O <=> Sedoheptulose 7-phosphate + Orthophosphate (R01845, EC 3.1.3.11, 3.1.3.37). Catalysed by fructose-1,6-bisphosphatase II / sedoheptulose-1,7-bisphosphatase: glpX.
Step 11: Sedoheptulose 7-phosphate + D-Glyceraldehyde 3-phosphate <=> D-Ribose 5-phosphate + D-Xylulose 5-phosphate. Reaction R01641 (DA85_08310), as in step 6 of module M00004.
Step 12: D-Ribose 5-phosphate <=> D-Ribulose 5-phosphate. Reaction R01056 (DA85_04815), as in step 5 of module M00004.
Step 13: From the product of step 11: D-Xylulose 5-phosphate <=> D-Ribulose 5-phosphate. Reaction R01529 (DA85_04040), as in step 4 of module M00004.
Step 14: D-Ribulose 5-phosphate => D-Ribulose 1,5-bisphosphate. Reaction R01523. No gene is listed for this step.

Semi-phosphorylative Entner-Doudoroff pathway, gluconate => glycerate-3P (module M00308, partly present):
Step 1: D-Gluconic acid => 2-Dehydro-3-deoxy-D-gluconate. Reaction R01538. No gene is listed for this step.
Step 2: 2-Dehydro-3-deoxy-D-gluconate => 2-Dehydro-3-deoxy-6-phospho-D-gluconate. ATP + 2-Dehydro-3-deoxy-D-gluconate <=> ADP + 2-Dehydro-3-deoxy-6-phospho-D-gluconate (R01541, EC 2.7.1.45). Catalysed by 2-dehydro-3-deoxygluconokinase: DA85_04080.
Step 3: 2-Dehydro-3-deoxy-6-phospho-D-gluconate <=> D-Glyceraldehyde 3-phosphate + Pyruvate (R05605, EC 4.1.2.14). Catalysed by 2-dehydro-3-deoxyphosphogluconate aldolase / (4S)-4-hydroxy-2-oxoglutarate aldolase: DA85_10925.
Step 4: D-Glyceraldehyde 3-phosphate <=> 3-Phospho-D-glyceroyl phosphate. Reaction R01061 (gapA), as in step 2 of module M00002.
Step 5: 3-Phospho-D-glyceroyl phosphate <=> 3-Phospho-D-glycerate. Reaction R01512 (pgk), as in step 3 of module M00002.

Further reactions:
Acetyl-CoA => Malonyl-CoA. ATP + Acetyl-CoA + HCO3- <=> ADP + Orthophosphate + Malonyl-CoA (R00742, EC 6.4.1.2). Catalysed by acetyl-CoA carboxylase, biotin carboxylase subunit: DA85_04325; acetyl-CoA carboxylase carboxyl transferase subunit alpha: DA85_09760; acetyl-CoA carboxylase carboxyl transferase subunit beta: DA85_10120; acetyl-CoA carboxylase biotin carboxyl carrier protein: DA85_04330.
3-Hydroxypropionyl-CoA => Propenoyl-CoA. 3-Hydroxypropionyl-CoA <=> Propenoyl-CoA + H2O (R03045, EC 4.2.1.17). Catalysed by 3-hydroxyacyl-CoA dehydrogenase / enoyl-CoA hydratase / 3-hydroxybutyryl-CoA epimerase: DA85_14265.
Crotonoyl-CoA <=> (S)-3-Hydroxybutanoyl-CoA. (S)-3-Hydroxybutanoyl-CoA <=> Crotonoyl-CoA + H2O (R03026, EC 4.2.1.150, 4.2.1.17). Catalysed by short-chain-enoyl-CoA hydratase: DA85_09830; 3-hydroxyacyl-CoA dehydrogenase / enoyl-CoA hydratase / 3-hydroxybutyryl-CoA epimerase: DA85_14265.
(S)-3-Hydroxybutanoyl-CoA <=> Acetoacetyl-CoA. (S)-3-Hydroxybutanoyl-CoA + NAD+ <=> Acetoacetyl-CoA + NADH + H+ (R01975, EC 1.1.1.35). Catalysed by 3-hydroxyacyl-CoA dehydrogenase / enoyl-CoA hydratase / 3-hydroxybutyryl-CoA epimerase: DA85_14265.
Acetoacetyl-CoA <=> Acetyl-CoA. 2 Acetyl-CoA <=> CoA + Acetoacetyl-CoA (R00238, EC 2.3.1.9). Catalysed by acetyl-CoA C-acetyltransferase: DA85_08500, DA85_12640, DA85_14270.
(2S)-Ethylmalonyl-CoA <=> (2R)-Ethylmalonyl-CoA (R09979, EC 5.1.99.1). Catalysed by methylmalonyl-CoA/ethylmalonyl-CoA epimerase: DA85_03900.
Pyruvate => Oxaloacetate. ATP + Pyruvate + HCO3- <=> ADP + Orthophosphate + Oxaloacetate (R00344, EC 6.4.1.1). Catalysed by pyruvate carboxylase: DA85_08545.
alpha-D-Glucose => alpha-D-Glucose 6-phosphate. ATP + alpha-D-Glucose <=> ADP + alpha-D-Glucose 6-phosphate (R01786, EC 2.7.1.2). Catalysed by glucokinase: DA85_15515.
Hydrogen peroxide => Oxygen. 2 Hydrogen peroxide <=> Oxygen + 2 H2O (R00009, EC 1.11.1.6). Catalysed by catalase: DA85_12170.
Glycine => L-Serine. 5,10-Methylenetetrahydrofolate + Glycine + H2O <=> Tetrahydrofolate + L-Serine (R00945, EC 2.1.2.1). Catalysed by glycine hydroxymethyltransferase: glyA (DA85_03630).
D-Glycerate => 2-Phospho-D-glycerate. D-Glycerate + ATP <=> 2-Phospho-D-glycerate + ADP (R08572, EC 2.7.1.165). Catalysed by glycerate 2-kinase: DA85_01725.
Acetate <=> Acetyl phosphate. ATP + Acetate <=> ADP + Acetyl phosphate (R00315, EC 2.7.2.1). Catalysed by acetate kinase: DA85_12325.
Acetate => Acetyl-CoA. ATP + Acetate + CoA <=> AMP + Diphosphate + Acetyl-CoA (R00235, EC 6.2.1.1). Catalysed by acetyl-CoA synthetase: DA85_08685, DA85_12650.
10-Formyltetrahydrofolate => 5,10-Methenyltetrahydrofolate. 5,10-Methenyltetrahydrofolate + H2O <=> 10-Formyltetrahydrofolate + H+ (R01655, EC 3.5.4.9). Catalysed by methylenetetrahydrofolate dehydrogenase (NADP+) / methenyltetrahydrofolate cyclohydrolase: DA85_14200.
5,10-Methenyltetrahydrofolate => 5,10-Methylenetetrahydrofolate. 5,10-Methylenetetrahydrofolate + NADP+ <=> 5,10-Methenyltetrahydrofolate + NADPH (R01220, EC 1.5.1.5). Catalysed by methylenetetrahydrofolate dehydrogenase (NADP+) / methenyltetrahydrofolate cyclohydrolase: DA85_14200.
5,10-Methylenetetrahydrofolate => 5-Methyltetrahydrofolate. 5-Methyltetrahydrofolate + NAD+ <=> 5,10-Methylenetetrahydrofolate + NADH + H+ (R07168, EC 1.5.1.54). Catalysed by methylenetetrahydrofolate reductase (NADH): DA85_06940.
Propanoyl-CoA => Propenoyl-CoA. Electron-transferring flavoprotein + Propanoyl-CoA <=> Reduced electron-transferring flavoprotein + Propenoyl-CoA (R04432, EC 1.3.8.1). Catalysed by butyryl-CoA dehydrogenase: DA85_12635.
3-Oxopropanoate => Acetyl-CoA. 3-Oxopropanoate + CoA + NAD+ <=> Acetyl-CoA + CO2 + NADH + H+ (R00705, EC 1.2.1.18, 1.2.1.27). Catalysed by malonate-semialdehyde dehydrogenase (acetylating) / methylmalonate-semialdehyde dehydrogenase: DA85_08780.
3-Oxopropanoate => Acetyl-CoA. 3-Oxopropanoate + CoA + NADP+ <=> Acetyl-CoA + CO2 + NADPH + H+ (R00706, EC 1.2.1.18). Catalysed by malonate-semialdehyde dehydrogenase (acetylating) / methylmalonate-semialdehyde dehydrogenase: DA85_08780.
Oxaloacetate => Phosphoenolpyruvate. ATP + Oxaloacetate <=> ADP + Phosphoenolpyruvate + CO2 (R00341, EC 4.1.1.49). Catalysed by phosphoenolpyruvate carboxykinase (ATP): DA85_10050.
D-Ribose 5-phosphate <=> 5-Phospho-alpha-D-ribose 1-diphosphate. ATP + D-Ribose 5-phosphate <=> AMP + 5-Phospho-alpha-D-ribose 1-diphosphate (R01049, EC 2.7.6.1). Catalysed by ribose-phosphate pyrophosphokinase: DA85_07350.
(Z)-But-2-ene-1,2,3-tricarboxylate <=> (2S,3R)-3-Hydroxybutane-1,2,3-tricarboxylate. (2S,3R)-3-Hydroxybutane-1,2,3-tricarboxylate <=> (Z)-But-2-ene-1,2,3-tricarboxylate + H2O (R04425, EC 4.2.1.99). Catalysed by aconitate hydratase A / 2-methylisocitrate dehydratase: DA85_00450.
Pyruvate => Acetyl-CoA. Pyruvate + CoA + NAD+ <=> Acetyl-CoA + CO2 + NADH + H+ (R00209, EC 1.2.1.104). Catalysed by pyruvate dehydrogenase E1 component subunit alpha: DA85_05405; pyruvate dehydrogenase E1 component subunit beta: DA85_05400; dihydrolipoyl dehydrogenase: DA85_05390, DA85_09210, DA85_12995; pyruvate dehydrogenase E2 component (dihydrolipoyllysine-residue acetyltransferase): DA85_05395, DA85_10690.
Butanoyl-CoA => Crotonoyl-CoA. Butanoyl-CoA + FAD <=> FADH2 + Crotonoyl-CoA (R01175, EC 1.3.8.1). Catalysed by butyryl-CoA dehydrogenase: DA85_12635.
(S)-3-Hydroxybutanoyl-CoA <=> Acetoacetyl-CoA. (S)-3-Hydroxybutanoyl-CoA + NADP+ <=> Acetoacetyl-CoA + NADPH + H+ (R01976, EC 1.1.1.157). Catalysed by 3-hydroxybutyryl-CoA dehydrogenase: DA85_09455, DA85_11570, DA85_15690.
2-Oxoglutarate => Succinyl-CoA. 2-Oxoglutarate + CoA + NAD+ <=> Succinyl-CoA + CO2 + NADH + H+ (R08549, EC 1.2.1.105). Catalysed by 2-oxoglutarate dehydrogenase E1 component: sucA; dihydrolipoyl dehydrogenase: DA85_05390, DA85_09210, DA85_12995; 2-oxoglutarate dehydrogenase E2 component (dihydrolipoamide succinyltransferase): DA85_09230.
alpha-D-Glucose 6-phosphate <=> beta-D-Fructose 6-phosphate (R02740, EC 5.3.1.9). Catalysed by glucose-6-phosphate isomerase: DA85_01405.
L-Serine => Ammonia + Pyruvate. L-Serine <=> Pyruvate + Ammonia (R00220, EC 4.3.1.17, 4.3.1.19). Catalysed by L-serine dehydratase: DA85_05615; threonine dehydratase: DA85_05015.
Formaldehyde => Formate. S-Formylglutathione + H2O <=> Formate + Glutathione (R00527, EC 3.1.2.12). Catalysed by S-formylglutathione hydrolase: DA85_00620.
Formaldehyde => Formate. S-(Hydroxymethyl)glutathione + NAD+ <=> S-Formylglutathione + NADH + H+ (R06983, EC 1.1.1.284). Catalysed by S-(hydroxymethyl)glutathione dehydrogenase / alcohol dehydrogenase: DA85_00635.

Modules complete in this genome:
Serine biosynthesis, glycerate-3P => serine (M00020)
Cysteine biosynthesis, serine => cysteine (M00021)
Citrate cycle, first carbon oxidation, oxaloacetate => 2-oxoglutarate (M00010)
Citrate cycle, second carbon oxidation, 2-oxoglutarate => oxaloacetate (M00011)
Glyoxylate cycle (M00012)
Glycolysis, core module involving three-carbon compounds (M00002)
Pentose phosphate pathway (Pentose phosphate cycle) (M00004)
PRPP biosynthesis, ribose-5P => PRPP (M00005)
Pentose phosphate pathway, oxidative phase, glucose-6P => ribulose-5P (M00006)
Pentose phosphate pathway, non-oxidative phase, fructose-6P => ribose-5P (M00007)
Citrate cycle (TCA cycle, Krebs cycle) (M00009)
Propanoyl-CoA metabolism, propanoyl-CoA => succinyl-CoA (M00741)
Glycine cleavage system (M00621)
Pyruvate oxidation, pyruvate => acetyl-CoA (M00307)
CAM (Crassulacean acid metabolism), light (M00169)
